One subsystem of BiGGr 562_50524, a genome-scale metabolic model of Escherichia coli (genome 562.50524): 365 reactions and 267 genes (part 1 of 3).
The model file names no subsystems; reactions are grouped by the subsystem or pathway that their identifiers have in BiGG, VMH, KEGG or MetaCyc, so a group may be only a fragment of its pathway.

reaction | equation | compartment | EC | gene rule | PMID
sucrose transport via PEP:Pyr  (periplasm) | phosphonatoenolpyruvate [cytosol] + sucrose [periplasm] -> pyruvate [cytosol] + sucrose 6(F)-phosphate(2-) [cytosol] | several | - | DKLNOOIN_04637 and DKLNOOIN_04639 and DKLNOOIN_04638 and DKLNOOIN_04627 | -
pyruvate reversible transport via proton symport (periplasm) | hydron [periplasm] + pyruvate [periplasm] <-> hydron [cytosol] + pyruvate [cytosol] | several | - | - | -
2-oxoglutarate reversible transport via symport (periplasm) | 2-oxoglutarate(2-) [periplasm] + hydron [periplasm] <-> 2-oxoglutarate(2-) [cytosol] + hydron [cytosol] | several | - | DKLNOOIN_04489 | -
thymidine transport in via proton symport (periplasm) | hydron [periplasm] + thymidine [periplasm] <-> hydron [cytosol] + thymidine [cytosol] | several | - | DKLNOOIN_04649 | -
L-tryptophan reversible transport via proton symport (periplasm) | hydron [periplasm] + L-tryptophan zwitterion [periplasm] <-> hydron [cytosol] + L-tryptophan zwitterion [cytosol] | several | - | DKLNOOIN_03818 or DKLNOOIN_03260 or DKLNOOIN_02290 | -
L-tyrosine reversible transport via proton symport (periplasm) | hydron [periplasm] + L-tyrosine [periplasm] <-> hydron [cytosol] + L-tyrosine [cytosol] | several | - | DKLNOOIN_00339 or DKLNOOIN_02290 | -
Xanthosine transport via proton symport (periplasm) | hydron [periplasm] + xanthosine [periplasm] <-> hydron [cytosol] + xanthosine [cytosol] | several | - | DKLNOOIN_04649 | -
acetoacetate transport via proton symport  (periplasm) | acetoacetate [periplasm] + hydron [periplasm] <-> acetoacetate [cytosol] + hydron [cytosol] | several | - | DKLNOOIN_04820 | -
L-arabinose transport via proton symport (periplasm) | aldehydo-L-arabinose [periplasm] + hydron [periplasm] <-> aldehydo-L-arabinose [cytosol] + hydron [cytosol] | several | - | DKLNOOIN_04236 | -
L-arabinose transport via proton antiport (periplasm) | aldehydo-L-arabinose [cytosol] + hydron [periplasm] -> aldehydo-L-arabinose [periplasm] + hydron [cytosol] | several | - | DKLNOOIN_00746 | -
L-arabinose transport via ABC system (periplasm) | aldehydo-L-arabinose [periplasm] + ATP(4-) [cytosol] + H2O [cytosol] -> ADP(3-) [cytosol] + aldehydo-L-arabinose [cytosol] + hydron [cytosol] + phosphate [cytosol] | several | 3.6.3.17 | DKLNOOIN_00347 and DKLNOOIN_00345 and DKLNOOIN_00346 | -
adenine transport via proton symport (reversible) (periplasm) | adenine [periplasm] + hydron [periplasm] <-> adenine [cytosol] + hydron [cytosol] | several | - | DKLNOOIN_03322 or DKLNOOIN_03255 or DKLNOOIN_03300 | -
adenosine transport in via proton symport (periplasm) | adenosine [periplasm] + hydron [periplasm] <-> adenosine [cytosol] + hydron [cytosol] | several | - | DKLNOOIN_04649 | -
allantoin transport in via proton symport (periplasm) | 1-(5-hydroxy-2-oxo-2,3-dihydroimidazol-4-yl)urea [periplasm] + hydron [periplasm] <-> 1-(5-hydroxy-2-oxo-2,3-dihydroimidazol-4-yl)urea [cytosol] + hydron [cytosol] | several | - | DKLNOOIN_01884 | -
L-asparagine reversible transport via proton symport (periplasm) | L-asparagine [periplasm] + hydron [periplasm] <-> L-asparagine [cytosol] + hydron [cytosol] | several | - | DKLNOOIN_00796 | -
L-fucose transport via proton symport (periplasm) | alpha-L-fucose [periplasm] + hydron [periplasm] <-> alpha-L-fucose [cytosol] + hydron [cytosol] | several | - | DKLNOOIN_04313 | -
D-galactarte transport via proton symport, reversible (periplasm) | galactarate(2-) [periplasm] + hydron [periplasm] <-> galactarate(2-) [cytosol] + hydron [cytosol] | several | - | DKLNOOIN_04325 or DKLNOOIN_03850 | -
cytidine transport in via proton symport (periplasm) | cytidine [periplasm] + hydron [periplasm] <-> cytidine [cytosol] + hydron [cytosol] | several | - | DKLNOOIN_04649 | -
acetate reversible transport via proton symport (periplasm) | acetate [periplasm] + hydron [periplasm] <-> acetate [cytosol] + hydron [cytosol] | several | - | DKLNOOIN_02394 | -
2-dehydro-3-deoxy-D-gluconate transport via proton symport, reversible (periplasm) | 2-dehydro-3-deoxy-D-gluconate [periplasm] + hydron [periplasm] <-> 2-dehydro-3-deoxy-D-gluconate [cytosol] + hydron [cytosol] | several | - | DKLNOOIN_03044 | -
Butyrate transport via proton symport, reversible (periplasm) | butyrate [periplasm] + hydron [periplasm] <-> butyrate [cytosol] + hydron [cytosol] | several | - | DKLNOOIN_04820 | -
L-carnitine outward transport (H+ antiport) | (R)-carnitine [periplasm] + hydron [periplasm] <-> (R)-carnitine [cytosol] + hydron [cytosol] | several | - | DKLNOOIN_02768 | -
D-carnitine outward transport (H+ antiport) | (S)-carnitine [periplasm] + hydron [periplasm] <-> (S)-carnitine [cytosol] + hydron [cytosol] | several | - | DKLNOOIN_02768 | -
L-carnitine/D-carnitine antiporter (periplasm) | (S)-carnitine [cytosol] + (R)-carnitine [periplasm] -> (S)-carnitine [periplasm] + (R)-carnitine [cytosol] | several | - | DKLNOOIN_02363 | -
D-carnitine transport via ABC system (periplasm) | ATP(4-) [cytosol] + (S)-carnitine [periplasm] + H2O [cytosol] -> ADP(3-) [cytosol] + (S)-carnitine [cytosol] + hydron [cytosol] + phosphate [cytosol] | several | - | DKLNOOIN_04437 and DKLNOOIN_04439 and DKLNOOIN_04438 | -
cronobetaine outward transport (H+ antiport) | (E)-4-(trimethylammonio)but-2-enoate [periplasm] + hydron [periplasm] <-> (E)-4-(trimethylammonio)but-2-enoate [cytosol] + hydron [cytosol] | several | - | DKLNOOIN_02768 | -
phenylacetaldehyde reversible transport via proton symport (periplasm) | hydron [periplasm] + phenylacetaldehyde [periplasm] <-> hydron [cytosol] + phenylacetaldehyde [cytosol] | several | - | - | -
L-lactate reversible transport via proton symport (periplasm) | hydron [periplasm] + (S)-lactate [periplasm] <-> hydron [cytosol] + (S)-lactate [cytosol] | several | - | DKLNOOIN_03371 or DKLNOOIN_04015 | -
Indole transport via proton symport, irreversible (periplasm) | hydron [cytosol] + 3H-indole [cytosol] -> hydron [periplasm] + 3H-indole [periplasm] | several | - | (DKLNOOIN_03715 and DKLNOOIN_03716) and DKLNOOIN_03938 | -
succinate transport via proton symport (2 H) (periplasm) | 2 hydron [periplasm] + succinate(2-) [periplasm] -> 2 hydron [cytosol] + succinate(2-) [cytosol] | several | - | DKLNOOIN_03449 or DKLNOOIN_02394 | -
L-proline reversible transport via proton symport (periplasm) | hydron [periplasm] + L-proline [periplasm] <-> hydron [cytosol] + L-proline [cytosol] | several | - | DKLNOOIN_02768 or DKLNOOIN_01993 | -
D-fructuronate transport via proton symport, reversible (periplasm) | D-fructofuranuronate [periplasm] + hydron [periplasm] <-> D-fructofuranuronate [cytosol] + hydron [cytosol] | several | - | DKLNOOIN_02484 | -
D-glycerate transport via proton symport, reversible (periplasm) | D-glycerate [periplasm] + hydron [periplasm] <-> D-glycerate [cytosol] + hydron [cytosol] | several | - | DKLNOOIN_03850 or DKLNOOIN_04325 | -
L-glutamate transport via proton symport, reversible (periplasm) | L-glutamate(1-) [periplasm] + hydron [periplasm] <-> L-glutamate(1-) [cytosol] + hydron [cytosol] | several | - | DKLNOOIN_02808 | -
4-aminobutyrate/glutamate antiport (periplasm) | gamma-aminobutyric acid [cytosol] + L-glutamate(1-) [periplasm] <-> gamma-aminobutyric acid [periplasm] + L-glutamate(1-) [cytosol] | several | - | DKLNOOIN_00771 | -
4-aminobutyrate transport in via proton symport (periplasm) | gamma-aminobutyric acid [periplasm] + hydron [periplasm] -> gamma-aminobutyric acid [cytosol] + hydron [cytosol] | several | - | DKLNOOIN_04453 | -
3-hydroxycinnamic acid transport via proton symport, reversible (periplasm) | trans-3-coumarate [periplasm] + hydron [periplasm] <-> trans-3-coumarate [cytosol] + hydron [cytosol] | several | - | DKLNOOIN_02031 | -
L-histidine reversible transport via proton symport (periplasm) | hydron [periplasm] + L-histidine zwitterion [periplasm] <-> hydron [cytosol] + L-histidine zwitterion [cytosol] | several | - | DKLNOOIN_02290 | -
D-galacturonate transport via proton symport, reversible (periplasm) | aldehydo-D-galacturonate [periplasm] + hydron [periplasm] <-> aldehydo-D-galacturonate [cytosol] + hydron [cytosol] | several | - | DKLNOOIN_03879 | -
D-gluconate transport via proton symport, reversible (periplasm) | D-gluconate [periplasm] + hydron [periplasm] <-> D-gluconate [cytosol] + hydron [cytosol] | several | - | DKLNOOIN_02484 or DKLNOOIN_03548 or DKLNOOIN_03570 | -
D-glucarate transport via proton symport, reversible (periplasm) | D-glucarate(2-) [periplasm] + hydron [periplasm] <-> D-glucarate(2-) [cytosol] + hydron [cytosol] | several | - | DKLNOOIN_03850 or DKLNOOIN_04325 | -
3-phenylpropionate transport via proton symport, reversible (periplasm) | hydron [periplasm] + 3-phenylpropionate [periplasm] <-> hydron [cytosol] + 3-phenylpropionate [cytosol] | several | - | DKLNOOIN_04534 | -
D-glucuronate transport via proton symport, reversible (periplasm) | D-glucopyranuronate [periplasm] + hydron [periplasm] <-> D-glucopyranuronate [cytosol] + hydron [cytosol] | several | - | DKLNOOIN_03044 or DKLNOOIN_03879 | -
glycolate transport via proton symport, reversible (periplasm) | glycolate [periplasm] + hydron [periplasm] <-> glycolate [cytosol] + hydron [cytosol] | several | - | DKLNOOIN_03371 or DKLNOOIN_04015 | -
3-(3-hydroxyphenyl)propionate transport via proton symport, reversible (periplasm) | 3-(3-hydroxyphenyl)propanoate [periplasm] + hydron [periplasm] <-> 3-(3-hydroxyphenyl)propanoate [cytosol] + hydron [cytosol] | several | - | DKLNOOIN_02031 | -
hexanoate transport via proton symport, reversible (periplasm) | hydron [periplasm] + hexanoate [periplasm] <-> hydron [cytosol] + hexanoate [cytosol] | several | - | DKLNOOIN_04820 | -
D-lactate transport via proton symport (periplasm) | hydron [periplasm] + (R)-lactate [periplasm] <-> hydron [cytosol] + (R)-lactate [cytosol] | several | - | DKLNOOIN_03371 or DKLNOOIN_04015 | -
L-phenylalanine reversible transport via proton symport (periplasm) | hydron [periplasm] + L-phenylalanine zwitterion [periplasm] <-> hydron [cytosol] + L-phenylalanine zwitterion [cytosol] | several | - | DKLNOOIN_01849 or DKLNOOIN_02290 | -
5-Methylthio-D-ribose transport via proton symport (periplasm) | S-methyl-5-thio-D-ribofuranose [cytosol] + hydron [cytosol] -> S-methyl-5-thio-D-ribofuranose [periplasm] + hydron [periplasm] | several | - | - | -
thymidine transport in via proton symport (periplasm) | hydron [periplasm] + thymidine [periplasm] -> hydron [cytosol] + thymidine [cytosol] | several | - | DKLNOOIN_04127 or DKLNOOIN_04660 | -
3-hydroxypropionate transport via proton symport (periplasm) | 3-hydroxypropionate [cytosol] + hydron [cytosol] -> 3-hydroxypropionate [periplasm] + hydron [periplasm] | several | - | - | -
uridine transport in via proton symport (periplasm) | hydron [periplasm] + uridine [periplasm] -> hydron [cytosol] + uridine [cytosol] | several | - | DKLNOOIN_04649 | -
L-idonate transport via proton symport, reversible (periplasm) | hydron [periplasm] + L-idonate [periplasm] <-> hydron [cytosol] + L-idonate [cytosol] | several | 3.6.3 | GAP | -
5-Dehydro-D-gluconate transport via proton symport, reversible (periplasm) | 5-dehydro-D-gluconate [periplasm] + hydron [periplasm] <-> 5-dehydro-D-gluconate [cytosol] + hydron [cytosol] | several | - | GAP | -
p-aminobenzoyl glutamate:H+ symporter | N-(4-aminobenzoyl)-L-glutamate [periplasm] + hydron [periplasm] <-> N-(4-aminobenzoyl)-L-glutamate [cytosol] + hydron [cytosol] | several | - | GAP | -
N-acetylneuraminate proton symport (periplasm) | N-acetyl-beta-neuraminate [periplasm] + hydron [periplasm] -> N-acetyl-beta-neuraminate [cytosol] + hydron [cytosol] | several | - | DKLNOOIN_03762 | -
adenosine transport in via proton symport (periplasm) | adenosine [periplasm] + hydron [periplasm] -> adenosine [cytosol] + hydron [cytosol] | several | - | DKLNOOIN_04127 or DKLNOOIN_04660 | -
L-aspartate transport in via proton symport (periplasm) | L-aspartate(1-) [periplasm] + hydron [periplasm] -> L-aspartate(1-) [cytosol] + hydron [cytosol] | several | - | DKLNOOIN_02808 | -
succinate:aspartate antiporter (periplasm) | L-aspartate(1-) [periplasm] + succinate(2-) [cytosol] <-> L-aspartate(1-) [cytosol] + succinate(2-) [periplasm] | several | - | DKLNOOIN_02731 or DKLNOOIN_02756 or DKLNOOIN_01791 | -
L-aspartate uptake via facillitated diffusion | L-aspartate(1-) [periplasm] <-> L-aspartate(1-) [cytosol] | several | - | DKLNOOIN_01059 | -
succinate:fumarate antiporter (periplasm) | fumarate(2-) [periplasm] + succinate(2-) [cytosol] <-> fumarate(2-) [cytosol] + succinate(2-) [periplasm] | several | - | DKLNOOIN_02756 or DKLNOOIN_01791 or DKLNOOIN_02731 | -
fumarate transport via diffusion in (periplasm) | fumarate(2-) [periplasm] <-> fumarate(2-) [cytosol] | several | - | DKLNOOIN_01059 | -
Tartrate/succinate antiporter (periplasm) | succinate(2-) [cytosol] + L-tartrate(2-) [periplasm] <-> succinate(2-) [periplasm] + L-tartrate(2-) [cytosol] | several | - | DKLNOOIN_03909 | -
Succintate transport via proton symport (3 H) (periplasm) | 3 hydron [periplasm] + succinate(2-) [periplasm] -> 3 hydron [cytosol] + succinate(2-) [cytosol] | several | - | DKLNOOIN_02756 or DKLNOOIN_02731 | -
Citrate transport via succinate antiport (periplasm) | citrate(3-) [periplasm] + succinate(2-) [cytosol] -> citrate(3-) [cytosol] + succinate(2-) [periplasm] | several | - | DKLNOOIN_01800 | -
citrate transport out via proton antiport (periplasm) | citrate(3-) [cytosol] + hydron [periplasm] -> citrate(3-) [periplasm] + hydron [cytosol] | several | - | - | -
succinate:malate antiporter (periplasm) | (S)-malate(2-) [periplasm] + succinate(2-) [cytosol] <-> (S)-malate(2-) [cytosol] + succinate(2-) [periplasm] | several | - | DKLNOOIN_02731 or DKLNOOIN_02756 or DKLNOOIN_01791 | -
L-malate transport out via proton antiport (periplasm) | hydron [periplasm] + (S)-malate(2-) [cytosol] -> hydron [cytosol] + (S)-malate(2-) [periplasm] | several | - | - | -
Malate transport via proton symport (2 H) (periplasm) | 2 hydron [periplasm] + (S)-malate(2-) [periplasm] -> 2 hydron [cytosol] + (S)-malate(2-) [cytosol] | several | - | DKLNOOIN_03449 | -
Malate transport via proton symport (3 H) (periplasm) | 3 hydron [periplasm] + (S)-malate(2-) [periplasm] -> 3 hydron [cytosol] + (S)-malate(2-) [cytosol] | several | - | DKLNOOIN_02756 or DKLNOOIN_02731 | -
succinate:D-tartrate antiporter (periplasm) | succinate(2-) [cytosol] + D-tartrate(2-) [periplasm] <-> succinate(2-) [periplasm] + D-tartrate(2-) [cytosol] | several | - | DKLNOOIN_02756 | -
succinate transport via diffusion in (periplasm) | succinate(2-) [periplasm] <-> succinate(2-) [cytosol] | several | - | DKLNOOIN_01059 | -
Aspartate transport via proton symport (2 H) (periplasm) | L-aspartate(1-) [periplasm] + 2 hydron [periplasm] -> L-aspartate(1-) [cytosol] + 2 hydron [cytosol] | several | - | DKLNOOIN_03449 | -
L-asparate transport via proton symport (3 H) (periplasm) | L-aspartate(1-) [periplasm] + 3 hydron [periplasm] -> L-aspartate(1-) [cytosol] + 3 hydron [cytosol] | several | - | DKLNOOIN_02731 or DKLNOOIN_02756 | -
deoxyguanosine transport in via proton symport (periplasm) | 2'-deoxyguanosine [periplasm] + hydron [periplasm] -> 2'-deoxyguanosine [cytosol] + hydron [cytosol] | several | - | DKLNOOIN_04127 | -
deoxyinosine transport in via proton symport (periplasm) | 2'-deoxyinosine [periplasm] + hydron [periplasm] -> 2'-deoxyinosine [cytosol] + hydron [cytosol] | several | - | DKLNOOIN_04127 | -
deoxyuridine transport in via proton symport (periplasm) | 2'-deoxyuridine [periplasm] + hydron [periplasm] -> 2'-deoxyuridine [cytosol] + hydron [cytosol] | several | - | DKLNOOIN_04660 or DKLNOOIN_04127 | -
D-galactose transport in via proton symport (periplasm) | alpha-D-galactose [periplasm] + hydron [periplasm] -> alpha-D-galactose [cytosol] + hydron [cytosol] | several | - | DKLNOOIN_04151 | -
Fumarate transport via proton symport (2 H) (periplasm) | fumarate(2-) [periplasm] + 2 hydron [periplasm] -> fumarate(2-) [cytosol] + 2 hydron [cytosol] | several | - | DKLNOOIN_03449 | -
Fumarate transport via proton symport (3 H) (periplasm) | fumarate(2-) [periplasm] + 3 hydron [periplasm] -> fumarate(2-) [cytosol] + 3 hydron [cytosol] | several | - | DKLNOOIN_02731 or DKLNOOIN_02756 or DKLNOOIN_01791 | -
cytosine transport in via proton symport (periplasm) | cytosine [periplasm] + hydron [periplasm] -> cytosine [cytosol] + hydron [cytosol] | several | - | DKLNOOIN_02044 | -
cytidine transport in via proton symport (periplasm) | cytidine [periplasm] + hydron [periplasm] -> cytidine [cytosol] + hydron [cytosol] | several | - | DKLNOOIN_04660 or DKLNOOIN_04127 | -
deoxyadenosine transport in via proton symport (periplasm) | 2'-deoxyadenosine [periplasm] + hydron [periplasm] -> 2'-deoxyadenosine [cytosol] + hydron [cytosol] | several | - | DKLNOOIN_04660 or DKLNOOIN_04127 | -
deoxycytidine transport in via proton symport (periplasm) | 2'-deoxycytidine [periplasm] + hydron [periplasm] -> 2'-deoxycytidine [cytosol] + hydron [cytosol] | several | - | DKLNOOIN_04660 or DKLNOOIN_04127 | -
Lysine/Cadaverine antiporter (periplasm) | cadaverine(2+) [cytosol] + hydron [periplasm] + L-lysinium(1+) [periplasm] -> cadaverine(2+) [periplasm] + hydron [cytosol] + L-lysinium(1+) [cytosol] | several | - | DKLNOOIN_02737 | -
L-lysine transport out via proton antiport (cytoplasm to periplasm) | hydron [periplasm] + L-lysinium(1+) [cytosol] -> hydron [cytosol] + L-lysinium(1+) [periplasm] | several | - | DKLNOOIN_04175 or DKLNOOIN_01539 | -
L-lysine transport via ABC system (periplasm) | ATP(4-) [cytosol] + H2O [cytosol] + L-lysinium(1+) [periplasm] -> ADP(3-) [cytosol] + hydron [cytosol] + L-lysinium(1+) [cytosol] + phosphate [cytosol] | several | 3.6.3.21 | DKLNOOIN_04738 and DKLNOOIN_04740 and DKLNOOIN_04736 and DKLNOOIN_04739 | -
L-lysine transport in via proton symport (periplasm) | hydron [periplasm] + L-lysinium(1+) [periplasm] -> hydron [cytosol] + L-lysinium(1+) [cytosol] | several | - | DKLNOOIN_04891 | -
enterochelin transport (secretion) | enterobactin [cytosol] + hydron [periplasm] -> enterobactin [periplasm] + hydron [cytosol] | several | - | DKLNOOIN_01821 | -
putrescine transport in via proton symport | hydron [periplasm] + 1,4-butanediammonium [periplasm] -> hydron [cytosol] + 1,4-butanediammonium [cytosol] | several | - | DKLNOOIN_01720 or DKLNOOIN_00066 | -
putrescine/ornithine antiporter (periplasm) | L-ornithinium(1+) [cytosol] + 1,4-butanediammonium [periplasm] <-> L-ornithinium(1+) [periplasm] + 1,4-butanediammonium [cytosol] | several | - | DKLNOOIN_01720 | -
ornithine transport via ABC system (periplasm) | ATP(4-) [cytosol] + H2O [cytosol] + L-ornithinium(1+) [periplasm] -> ADP(3-) [cytosol] + hydron [cytosol] + L-ornithinium(1+) [cytosol] + phosphate [cytosol] | several | 3.6.3.21 | DKLNOOIN_04739 and DKLNOOIN_04738 and DKLNOOIN_04740 and DKLNOOIN_04736 | -
arginine/ornithine antiporter (periplasm) | L-argininium(1+) [periplasm] + L-ornithinium(1+) [cytosol] <-> L-argininium(1+) [cytosol] + L-ornithinium(1+) [periplasm] | several | - | DKLNOOIN_00705 | -
Arginine/agmatine antiport (periplasm) | agmatinium(2+) [cytosol] + L-argininium(1+) [periplasm] <-> agmatinium(2+) [periplasm] + L-argininium(1+) [cytosol] | several | - | DKLNOOIN_02763 | -
L-arginine transport out via proton antiport (cytoplasm to periplasm) | L-argininium(1+) [cytosol] + hydron [periplasm] -> L-argininium(1+) [periplasm] + hydron [cytosol] | several | - | DKLNOOIN_04175 | -
L-arginine transport via ABC system (periplasm) | L-argininium(1+) [periplasm] + ATP(4-) [cytosol] + H2O [cytosol] -> ADP(3-) [cytosol] + L-argininium(1+) [cytosol] + hydron [cytosol] + phosphate [cytosol] | several | 3.6.3.21 | (DKLNOOIN_04738 and DKLNOOIN_04740 and DKLNOOIN_04736 and DKLNOOIN_04739) or (DKLNOOIN_01549 and DKLNOOIN_01553 and DKLNOOIN_01550 and DKLNOOIN_01551 and DKLNOOIN_01552) | -
Lipoate transport via proton symport (periplasm) | hydron [periplasm] + (R)-lipoic acid [periplasm] -> hydron [cytosol] + (R)-lipoic acid [cytosol] | several | - | - | -
shikimate transport in via proton symport (periplasm) | hydron [periplasm] + shikimate [periplasm] -> hydron [cytosol] + shikimate [cytosol] | several | - | DKLNOOIN_00140 | -
melibiose transport in via symport (periplasm) | hydron [periplasm] + melibiose [periplasm] -> hydron [cytosol] + melibiose [cytosol] | several | - | DKLNOOIN_02041 | -
melibiose transport in via antiport (periplasm) | hydron [periplasm] + melibiose [cytosol] -> hydron [cytosol] + melibiose [periplasm] | several | - | DKLNOOIN_00746 | -
L-rhamnose transport via proton symport (periplasm) | hydron [periplasm] + L-rhamnopyranose [periplasm] -> hydron [cytosol] + L-rhamnopyranose [cytosol] | several | - | DKLNOOIN_03046 | -
inosine transport in via proton symport (periplasm) | hydron [periplasm] + inosine [periplasm] -> hydron [cytosol] + inosine [cytosol] | several | - | DKLNOOIN_04127 or DKLNOOIN_04649 or DKLNOOIN_04660 | -
inosine transport out via proton antiport (perisplasm) | hydron [periplasm] + inosine [cytosol] -> hydron [cytosol] + inosine [periplasm] | several | - | DKLNOOIN_03304 | -
L-Lyxose transport via proton symport (periplasm) | hydron [periplasm] + L-lyxopyranose [periplasm] -> hydron [cytosol] + L-lyxopyranose [cytosol] | several | - | DKLNOOIN_03046 | -
Lactose transport via proton aniport (periplasm) | hydron [periplasm] + lactose [cytosol] -> hydron [cytosol] + lactose [periplasm] | several | - | DKLNOOIN_00746 or DKLNOOIN_04875 | -
Lactose transport via proton symport (periplasm) | hydron [periplasm] + lactose [periplasm] -> hydron [cytosol] + lactose [cytosol] | several | - | DKLNOOIN_02041 | -
D-glucose transport in via proton symport (periplasm) | D-glucopyranose [periplasm] + hydron [periplasm] -> D-glucopyranose [cytosol] + hydron [cytosol] | several | - | DKLNOOIN_04151 | -
xanthine transport in via proton symport (periplasm) | hydron [periplasm] + 7H-xanthine [periplasm] -> hydron [cytosol] + 7H-xanthine [cytosol] | several | - | DKLNOOIN_04213 or DKLNOOIN_03322 or DKLNOOIN_04208 | -
xanthine reversible transport (periplasm) | 7H-xanthine [periplasm] <-> 7H-xanthine [cytosol] | several | - | - | -
guanine transport in via proton symport (periplasm) | guanine [periplasm] + hydron [periplasm] -> guanine [cytosol] + hydron [cytosol] | several | - | DKLNOOIN_03322 | -
Guanine transport via diffusion (periplasm) | guanine [periplasm] <-> guanine [cytosol] | several | - | DKLNOOIN_04211 or DKLNOOIN_02823 | -
formate transport via proton symport (uptake only, periplasm) | formate [periplasm] + hydron [periplasm] -> formate [cytosol] + hydron [cytosol] | several | - | DKLNOOIN_01467 | -
formate transport via diffusion (cytoplasm to periplasm) | formate [cytosol] -> formate [periplasm] | several | - | DKLNOOIN_01467 | -
manganese (Mn+2) transport in via proton symport (periplasm) | hydron [periplasm] + manganese(2+) [periplasm] -> hydron [cytosol] + manganese(2+) [cytosol] | several | - | DKLNOOIN_04661 | -
manganese transport in via permease (no H+) | manganese(2+) [cytosol] -> manganese(2+) [periplasm] | several | - | DKLNOOIN_00495 | -
L-homoserineserine efflux via proton symport | hydron [periplasm] + L-homoserine [cytosol] -> hydron [cytosol] + L-homoserine [periplasm] | several | - | DKLNOOIN_01599 or DKLNOOIN_03147 | -
uracil transport in via proton symport (periplasm) | hydron [periplasm] + uracil [periplasm] -> hydron [cytosol] + uracil [cytosol] | several | - | DKLNOOIN_04579 or DKLNOOIN_01323 | -
uracil export via facillitated diffusion (periplasm) | uracil [cytosol] -> uracil [periplasm] | several | - | - | -
guanosine transport in via proton symport (periplasm) | guanosine [periplasm] + hydron [periplasm] -> guanosine [cytosol] + hydron [cytosol] | several | - | DKLNOOIN_04127 | -
guanosine transport out via proton antiport (periplasm) | guanosine [cytosol] + hydron [periplasm] -> guanosine [periplasm] + hydron [cytosol] | several | - | DKLNOOIN_03304 | -
2,3-diaminopropionate transport in via proton symport | 2,3-diaminopropionate [periplasm] + hydron [periplasm] -> 2,3-diaminopropionate [cytosol] + hydron [cytosol] | several | - | - | -
Glycine betaine transport via proton symport (periplasm) | glycine betaine [periplasm] + hydron [periplasm] -> glycine betaine [cytosol] + hydron [cytosol] | several | - | DKLNOOIN_02768 | -
Glycine betaine transport via proton antiport (periplasm) | glycine betaine [cytosol] + hydron [periplasm] -> glycine betaine [periplasm] + hydron [cytosol] | several | - | DKLNOOIN_00252 | -
Glycine betaine transport via ABC system (periplasm) | ATP(4-) [cytosol] + glycine betaine [periplasm] + H2O [cytosol] -> ADP(3-) [cytosol] + glycine betaine [cytosol] + hydron [cytosol] + phosphate [cytosol] | several | - | (DKLNOOIN_04915 and DKLNOOIN_04917 and DKLNOOIN_04916 and DKLNOOIN_04918) or (DKLNOOIN_04439 and DKLNOOIN_04437 and DKLNOOIN_04438) | -
D-galactonate transport via proton symport (periplasm) | D-galactonate [periplasm] + hydron [periplasm] -> D-galactonate [cytosol] + hydron [cytosol] | several | - | DKLNOOIN_03277 | -
D-serine transport in via proton symport (periplasm) | hydron [periplasm] + D-serine [periplasm] -> hydron [cytosol] + D-serine [cytosol] | several | - | DKLNOOIN_02652 | -
L-threonine efflux transport via proton antiport (periplasm) | hydron [periplasm] + L-threonine zwitterion [cytosol] -> hydron [cytosol] + L-threonine zwitterion [periplasm] | several | - | DKLNOOIN_01599 or DKLNOOIN_03149 | -
L-threonine transport via ABC system (periplasm) | ATP(4-) [cytosol] + H2O [cytosol] + L-threonine zwitterion [periplasm] -> ADP(3-) [cytosol] + hydron [cytosol] + phosphate [cytosol] + L-threonine zwitterion [cytosol] | several | - | DKLNOOIN_03533 and DKLNOOIN_03534 and DKLNOOIN_03527 and DKLNOOIN_03532 and DKLNOOIN_03535 | -
L-threonine  via sodium symport (periplasm) | sodium(1+) [periplasm] + L-threonine zwitterion [periplasm] -> sodium(1+) [cytosol] + L-threonine zwitterion [cytosol] | several | - | DKLNOOIN_03883 | -
L-threonine reversible transport via proton symport (periplasm) | hydron [periplasm] + L-threonine zwitterion [periplasm] -> hydron [cytosol] + L-threonine zwitterion [cytosol] | several | - | DKLNOOIN_03856 | -
Orotate transport via proton symport (2 H) (periplasm) | 2 hydron [periplasm] + orotate [periplasm] -> 2 hydron [cytosol] + orotate [cytosol] | several | - | DKLNOOIN_03449 | -
D-Malate transport via proton symport (2 H) (periplasm) | 2 hydron [periplasm] + (R)-malate(2-) [periplasm] -> 2 hydron [cytosol] + (R)-malate(2-) [cytosol] | several | - | DKLNOOIN_03449 | -
choline transport via proton symport (periplasm) | choline [periplasm] + hydron [periplasm] -> choline [cytosol] + hydron [cytosol] | several | - | DKLNOOIN_02063 | -
choline transport via proton antiport (periplasm) | choline [cytosol] + hydron [periplasm] -> choline [periplasm] + hydron [cytosol] | several | - | DKLNOOIN_00252 | -
choline transport via ABC system (periplasm) | ATP(4-) [cytosol] + choline [periplasm] + H2O [cytosol] -> ADP(3-) [cytosol] + choline [cytosol] + hydron [cytosol] + phosphate [cytosol] | several | - | DKLNOOIN_04917 and DKLNOOIN_04918 and DKLNOOIN_04915 and DKLNOOIN_04916 | -
glycine transport in via proton symport (periplasm) | glycine [periplasm] + hydron [periplasm] -> glycine [cytosol] + hydron [cytosol] | several | - | DKLNOOIN_02652 | -
glycine transport via facillitated diffusion | glycine [cytosol] <-> glycine [periplasm] | several | - | DKLNOOIN_02986 | -
glycine transport in via sodium symport (periplasm) | glycine [periplasm] + sodium(1+) [periplasm] -> glycine [cytosol] + sodium(1+) [cytosol] | several | - | DKLNOOIN_02397 | -
L-phenylalanine transport out (periplasm) | L-phenylalanine zwitterion [cytosol] -> L-phenylalanine zwitterion [periplasm] | several | - | DKLNOOIN_00785 | -

Subsystem: Transport, Inner Membrane